# Cardiolipin Biosynthesis CL(22:5(7Z,10Z,13Z,16Z,19Z)/14:0/20:2(11Z,14Z)/22:5(4Z,7Z,10Z,13Z,16Z)) (SMP0673676)

Organism: Rattus norvegicus
Category: Metabolite Pathway / Metabolic

## Description
Cardiolipin (CL) is an important component of the inner mitochondrial membrane where it constitutes about 20% of the total lipid composition. It is essential for the optimal function of numerous enzymes that are involved in mitochondrial energy metabolism (Wikipedia). Cardiolipin biosynthesis occurs mainly in the mitochondria, but there also exists an alternative synthesis route for CDP-diacylglycerol that takes place in the endoplasmic reticulum. This second route may supplement this pathway. All membrane-localized enzymes are coloured dark green in the image. First, dihydroxyacetone phosphate (or glycerone phosphate) from glycolysis is used by the cytosolic enzyme glycerol-3-phosphate dehydrogenase [NAD(+)] to synthesize sn-glycerol 3-phosphate. Second, the mitochondrial outer membrane enzyme glycerol-3-phosphate acyltransferase esterifies an acyl-group to the sn-1 position of sn-glycerol 3-phosphate to form 1-acyl-sn-glycerol 3-phosphate (lysophosphatidic acid or LPA). Third, the enzyme 1-acyl-sn-glycerol-3-phosphate acyltransferase converts LPA into phosphatidic acid (PA or 1,2-diacyl-sn-glycerol 3-phosphate) by esterifying an acyl-group to the sn-2 position of the glycerol backbone. PA is then transferred to the inner mitochondrial membrane to continue cardiolipin synthesis. Fourth, magnesium-dependent phosphatidate cytidylyltransferase catalyzes the conversion of PA into CDP-diacylglycerol. Fifth, CDP-diacylglycerol--glycerol-3-phosphate 3-phosphatidyltransferase synthesizes phosphatidylglycerophosphate (PGP). Sixth, phosphatidylglycerophosphatase and protein-tyrosine phosphatase dephosphorylates PGP to form phosphatidylglycerol (PG). Last, cardiolipin synthase catalyzes the synthesis of cardiolipin by transferring a phosphatidyl group from a second CDP-diacylglycerol to PG. It requires a divalent metal cation cofactor.

## References
PMID 15057822, PMID 22673903, PMID 15489334, PMID 15632090